Lactobacillus reuteri strain 111l (Tjmoutinho/Lactobacillus): Pentose phosphate pathway
Organism: Limosilactobacillus reuteri
14 reactions and 18 genes.
The model file names no subsystems; reactions are grouped by the subsystem or pathway that their identifiers have in BiGG, VMH, KEGG or MetaCyc, so a group may be only a fragment of its pathway.

- ATP + D-Ribose <=> ADP + H+ + ribose-5-phosphate in the cytosol. ATP:D-ribose 5-phosphotransferase (EC 2.7.1.15), encoded by 1598_._331_._peg_._521 or 1598_._331_._peg_._727.
- ATP + ribose-5-phosphate <=> AMP + H+ + PRPP in the cytosol. ATP:D-ribose-5-phosphate diphosphotransferase (EC 2.7.6.1), encoded by 1598_._331_._peg_._1412 or 1598_._331_._peg_._2258.
- Ribose 1-phosphate <=> ribose-5-phosphate in the cytosol. D-Ribose 1,5-phosphomutase (EC 5.4.2.2, 5.4.2.7), encoded by (1598_._331_._peg_._1183 or 1598_._331_._peg_._2071 or 1598_._331_._peg_._514) or 1598_._331_._peg_._1143.
- ATP + 2-keto-3-deoxygluconate <=> ADP + H+ + 2-Keto-3-deoxy-6-phosphogluconate in the cytosol. ATP:2-dehydro-3-deoxy-D-gluconate 6-phosphotransferase (EC 2.7.1.178, 2.7.1.45), encoded by 1598_._331_._peg_._2016 or 1598_._331_._peg_._962.
- deoxyribose-1-phosphate <=> deoxyribose-5-phosphate in the cytosol. 2-Deoxy-D-ribose 1-phosphate 1,5-phosphomutase (EC 5.4.2.7), encoded by 1598_._331_._peg_._1183 or 1598_._331_._peg_._2071 or 1598_._331_._peg_._514.
- deoxyribose-5-phosphate <=> Acetaldehyde + Glyceraldehyde3-phosphate in the cytosol. 2-deoxy-D-ribose-5-phosphate acetaldehyde-lyase (D-glyceraldehyde-3-phosphate-forming) (EC 4.1.2.4), encoded by 1598_._331_._peg_._2072.
- Glyceraldehyde3-phosphate + Sedoheptulose7-phosphate => ribose-5-phosphate + D-Xylulose5-phosphate in the cytosol. Sedoheptulose-7-phosphate:D-glyceraldehyde-3-phosphate glycolaldehyde transferase (EC 2.2.1.1), no gene assigned.
- D-Ribulose5-phosphate <=> D-Xylulose5-phosphate in the cytosol. D-Ribulose-5-phosphate 3-epimerase (EC 5.1.3.1), encoded by 1598_._331_._peg_._2177.
- Phosphate + D-Xylulose5-phosphate => H2O + Glyceraldehyde3-phosphate + Acetylphosphate in the cytosol. D-Xylulose 5-phosphate D-glyceraldehyde-3-phosphate-lyase (adding phosphate; acetyl-phosphate-forming) (EC 4.1.2.22, 4.1.2.9), encoded by 1598_._331_._peg_._1125.
- ADP + H+ + deoxyribose-5-phosphate <=> ATP + Thyminose in the cytosol. Deoxyribokinase (EC 2.7.1.15), encoded by 1598_._331_._peg_._521 or 1598_._331_._peg_._727.
- ATP + GLCN <=> ADP + H+ + 6-Phospho-D-gluconate in the cytosol. ATP:D-Gluconate 6-phosphotransferase (EC 2.7.1.12), encoded by (1598_._331_._peg_._942 or 1598_._331_._peg_._945) or (1598_._331_._peg_._942 or 1598_._331_._peg_._945).
- NADP + 6-Phospho-D-gluconate => NADPH + CO2 + D-Ribulose5-phosphate in the cytosol. 6-Phospho-D-gluconate:NADP+ 2-oxidoreductase (decarboxylating) (EC 1.1.1.351, 1.1.1.44), encoded by 1598_._331_._peg_._390.
- NADP + beta-D-Glucose 6-phosphate <=> NADPH + H+ + 6-phospho-D-glucono-1-5-lactone in the cytosol. beta-D-Glucose-6-phosphate:NADP+ 1-oxoreductase (EC 1.1.1.49), encoded by 1598_._331_._peg_._389.
- H2O + 6-phospho-D-glucono-1-5-lactone => H+ + 6-Phospho-D-gluconate in the cytosol. 6-Phospho-D-glucono-1,5-lactone lactonohydrolase (EC 3.1.1.31), encoded by 1598_._331_._peg_._1380.